Path2Models BMID000000141592: Pantothenate and CoA biosynthesis
Organism: Ramlibacter tataouinensis (strain ATCC BAA-407 / DSM 14655 / LMG 21543 / TTB310)
16 reactions and 35 genes.
The model assigns no subsystems; reactions are grouped by the KEGG pathway of their KEGG reaction, so a group may be only a fragment of its pathway. Arrows are two-way because the pipeline did not curate directions.

- H(+) + 2 pyruvate ⇌ CO(2) + 2-acetyllactate in the intracellular. pyruvate:pyruvate acetaldehydetransferase (decarboxylating) (EC 2.2.1.6, 4.1.3.18), encoded by Rta_14300 or Rta_16710 or Rta_22950 or Rta_22960 or Rta_23720 or MetaCyc_GHCU_1471_MONOMER or MetaCyc_GHCU_1722_MONOMER or MetaCyc_GHCU_2361_MONOMER or MetaCyc_GHCU_2362_MONOMER or MetaCyc_GHCU_2438_MONOMER.
- H(+) + 2-acetyllactate + NADPH ⇌ NADP(+) + 2,3-dihydroxy-3-methylbutanoate in the intracellular. 2,3-Dihydroxy-3-methylbutanoate:NADP+ oxidoreductase (isomerizing) (EC 1.1.1.86), encoded by Rta_22940 or MetaCyc_GHCU_2360_MONOMER.
- 2,3-dihydroxy-3-methylbutanoate ⇌ H2O + 3-methyl-2-oxobutanoate in the intracellular. 2,3-Dihydroxy-3-methylbutanoate hydro-lyase (EC 4.2.1.9), encoded by Rta_01750 or Rta_11490 or Rta_16150 or Rta_33450 or MetaCyc_GHCU_180_MONOMER or MetaCyc_GHCU_1186_MONOMER or MetaCyc_GHCU_1666_MONOMER or MetaCyc_GHCU_3436_MONOMER.
- 3-methyl-2-oxobutanoate + L-glutamate ⇌ L-valine zwitterion + 2-oxoglutarate in the intracellular. L-Valine:2-oxoglutarate aminotransferase (EC 2.6.1.42, 2.6.1.6), encoded by Rta_01870 or Rta_24050 or MetaCyc_GHCU_192_MONOMER.
- H(+) + NADPH + 2-dehydropantoate ⇌ NADP(+) + (R)-pantoate in the intracellular. (R)-Pantoate:NADP+ 2-oxidoreductase (EC 1.1.1.169), encoded by Rta_01700 or MetaCyc_GHCU_175_MONOMER.
- H(+) + N-[(R)-4-phosphonatopantothenoyl]-L-cysteinate ⇌ CO(2) + D-pantetheine 4'-phosphate in the intracellular. N-[(R)-4'-Phosphopantothenoyl]-L-cysteine carboxy-lyase (EC 4.1.1.36), encoded by Rta_25780 or MetaCyc_GHCU_2647_MONOMER.
- H(+) + D-pantetheine 4'-phosphate + ADP ⇌ pantetheine + ATP in the intracellular. ATP:pantothenate 4'-phosphotransferase (EC 2.7.1.33, 2.7.1.34), encoded by Rta_08530.
- H(+) + ATP + D-pantetheine 4'-phosphate ⇌ diphosphate(3-) + 3'-dephospho-CoA(2-) in the intracellular. ATP:pantetheine-4'-phosphate adenylyltransferase (EC 2.7.7.3), encoded by Rta_33470 or MetaCyc_GHCU_3438_MONOMER.
- H(+) + CoA + ADP ⇌ ATP + 3'-dephospho-CoA(2-) in the intracellular. ATP:dephospho-CoA 3'-phosphotransferase (EC 2.7.1.24), encoded by Rta_29170 or MetaCyc_GHCU_2992_MONOMER.
- H2O + 3'-dephospho-CoA(2-) ⇌ 2 H(+) + AMP + D-pantetheine 4'-phosphate in the intracellular. Dephospho-CoA nucleotidohydrolase (EC 3.6.1.9), encoded by Rta_33470.
- H2O + holo-[acyl-carrier protein] ⇌ apo-[acyl-carrier protein] + D-pantetheine 4'-phosphate in the intracellular. [Acyl-carrier-protein] 4'-pantetheine-phosphohydrolase (EC 3.1.4.14), no gene assigned.
- CoA + apo-[acyl-carrier protein] ⇌ adenosine 3',5'-bisphosphate + holo-[acyl-carrier protein] in the intracellular. CoA:apo-[acyl-carrier-protein] pantetheinephosphotransferase (EC 2.7.8.-, 2.7.8.7), encoded by Rta_28370 or Rta_30430 or MetaCyc_GHCU_2911_MONOMER.
- H(+) + diphosphate(3-) + AMP + N-[(R)-4-phosphonatopantothenoyl]-L-cysteinate ⇌ ATP + (R)-4'-phosphopantothenate + L-cysteine zwitterion in the intracellular. (R)-4'-Phosphopantothenate:L-cysteine ligase (EC 6.3.2.5), encoded by Rta_25780.
- (R)-4'-phosphopantothenate + L-cysteine zwitterion + CTP(3-) ⇌ H(+) + diphosphate(3-) + CMP + N-[(R)-4-phosphonatopantothenoyl]-L-cysteinate in the intracellular. (R)-4'-Phosphopantothenate:L-cysteine ligase (EC 6.3.2.5), encoded by Rta_25780 or MetaCyc_GHCU_2647_MONOMER.
- H(+) + N-[(R)-4-phosphonatopantothenoyl]-L-cysteinate + ADP ⇌ ATP + N-[(R)-pantothenoyl]-L-cysteinate in the intracellular. ATP:pantothenate 4'-phosphotransferase (EC 2.7.1.33), encoded by Rta_08530.
- H(+) + (R)-4'-phosphopantothenate + ADP ⇌ ATP + (R)-pantothenate in the intracellular. ATP:pantothenate 4'-phosphotransferase (EC 2.7.1.33), encoded by Rta_08530.

Genes: Rta_01870, Rta_24050, MetaCyc_GHCU_192_MONOMER, Rta_01750, Rta_11490, Rta_16150, Rta_33450, MetaCyc_GHCU_180_MONOMER, MetaCyc_GHCU_1186_MONOMER, MetaCyc_GHCU_1666_MONOMER, MetaCyc_GHCU_3436_MONOMER, Rta_14300, Rta_16710, Rta_22950, Rta_22960, Rta_23720, MetaCyc_GHCU_1471_MONOMER, MetaCyc_GHCU_1722_MONOMER, MetaCyc_GHCU_2361_MONOMER, MetaCyc_GHCU_2362_MONOMER, MetaCyc_GHCU_2438_MONOMER, Rta_29170, MetaCyc_GHCU_2992_MONOMER, Rta_28370, Rta_30430, MetaCyc_GHCU_2911_MONOMER, Rta_08530, Rta_25780, MetaCyc_GHCU_2647_MONOMER, Rta_01700, MetaCyc_GHCU_175_MONOMER, Rta_22940, MetaCyc_GHCU_2360_MONOMER, Rta_33470, MetaCyc_GHCU_3438_MONOMER